5-hydroxybenzimidazolyl adenosylcobamide biosynthesis from adenosylcobinamide-GDP in an organism or community that the file does not name
Subsystem of output_orthofinder_from_CFT073 (PaulineGHG/aucomana), a genome-scale metabolic model of an organism or community that the file does not name. It holds 3 reactions and 3 genes.

- β-nicotinate D-ribonucleotide + 5-hydroxybenzimidazole → 5-hydroxybenzimidazole ribotide phosphate + nicotinate + H+ in the cytosol. Nicotinate-nucleotide--dimethylbenzimidazole phosphoribosyltransferase, encoded by UTI89_C2229.
- adenosylcobinamide-GDP + 5-hydroxybenzimidazole ribotide phosphate → Coα-[α-(5-hydroxybenzimidazolyl)]-Coβ-adenosylcobamide 5'-phosphate + GMP + H+ in the cytosol. Cobalamin [5'-phosphate] synthase, encoded by UTI89_C2230.
- Coα-[α-(5-hydroxybenzimidazolyl)]-Coβ-adenosylcobamide 5'-phosphate + H2O → Coα-[α-(5-hydroxybenzimidazolyl)]-Coβ-adenosylcobamide + phosphate in the cytosol. Alpha-ribazole-5'-phosphate phosphatase, encoded by UTI89_C0641.

Genes: UTI89_C2229, UTI89_C2230, UTI89_C0641